One subsystem of 490.6 (emmamglass/Bacterial_Pathogens_GENRE_Database), a genome-scale metabolic model of Neisseria sicca: 15 reactions and 23 genes.
The model file names no subsystems; reactions are grouped by the subsystem or pathway that their identifiers have in BiGG, VMH, KEGG or MetaCyc, so a group may be only a fragment of its pathway.
Gene identifiers with a prefix, such as dal:Dalk_4012, appear to be sequence matches in KEGG and can belong to other species.

reaction | equation | compartment | EC | gene rule | PMID
Nicotinamide-D-ribonucleotide amidohydrolase | Nicotinamide ribonucleotide + H2O <-> Nicotinate ribonucleotide + NH3 | cytosol | 3.5.1.42 | dal:Dalk_4012 or nsi:A6J88_03650 | -
Nicotinate D-ribonucleotide phosphohydrolase | H2O + Nicotinate ribonucleotide -> Nicotinate D-ribonucleoside + Phosphate | cytosol | 3.1.3.5 | nsi:A6J88_11770 or bana:BARAN1_0251 or nsi:A6J88_08215 or mdv:C5Q96_06450 | -
Atp:Nicotinamide-Nucleotide Adenylyltransferase, Nucleus | ATP + Nicotinate ribonucleotide -> PPi + Deamido-NAD | cytosol | 2.7.7.1, 2.7.7.18 | gdj:Gdia_1083 or nsi:A6J88_03280 | -
Nad(+) Synthetase | Deamido-NAD + ATP + NH3 -> NAD + PPi + AMP + 2 H+ | cytosol | 6.3.1.5, 6.3.5.1 | nsi:A6J88_10385 | -
Nad(+) Synthase (Glutamine-Hydrolysing) | H2O + ATP + L-Glutamine + Deamido-NAD -> NAD + PPi + AMP + L-Glutamate + 2 H+ | cytosol | 6.3.5.1 | lhk:LHK_01269 | -
Nicotinate Phosphoribosyltransferase | PPi + Nicotinate ribonucleotide <-> PRPP + Niacin | cytosol | 2.4.2.11 | nsi:A6J88_13065 or aaxa:NCTC10138_01451 | -
Nicotinamidase | H2O + Nicotinamide <-> NH3 + Niacin | cytosol | 3.5.1.19, 3.5.1.4 | nsi:A6J88_03135 or nsi:A6J88_13185 | -
Nicotinamide ribonucleotide phosphohydrolase | H2O + Nicotinamide ribonucleotide <-> Phosphate + N-Ribosylnicotinamide | cytosol | 3.1.3.5 | nsi:A6J88_11770 or bana:BARAN1_0251 or nsi:A6J88_08215 or mdv:C5Q96_06450 | -
N-ribosylnicotinamide ribohydrolase | N-Ribosylnicotinamide + H2O -> Nicotinamide + beta-D-Ribofuranose + H+ | cytosol | 3.2.2.-, 3.2.2.1 | nsi:A6J88_11710 | -
Atp:Nicotinamide-Nucleotide Adenylyltransferase, Nucleus | ATP + Nicotinamide ribonucleotide <-> NAD + PPi | cytosol | 2.7.7.1, 2.7.7.18 | gdj:Gdia_1083 or nsi:A6J88_03280 | -
L-Aspartate Oxidase | O2 + L-Aspartate -> H2O2 + Iminoaspartate | cytosol | 1.4.3.16 | nsi:A6J88_13730 or azc:AZC_0122 | -
Quinolinate Synthase | Iminoaspartate + Glycerone-phosphate -> Quinolinate + 2 H2O + Phosphate + H+ | cytosol | 2.5.1.72 | nsi:A6J88_13735 or saga:M5M_19155 | -
Nad(P)(+) Transhydrogenase (B-Specific) | NAD + NADPH <-> NADH + NADP | cytosol | 1.6.1.1, 1.6.1.2, 1.6.1.3 | nsi:A6J88_07580 or nsi:A6J88_07565 | -
Methylitaconate delta2-delta3-isomerase | Methylitaconate <-> Dimethylmaleic acid | cytosol | 5.3.3.6 | dku:Desku_3124 | -
Rxnbwi-19.X | ATP + NAD <-> NADP + ADP + H+ | cytosol | 2.7.1.23 | nsi:A6J88_07390 | -

Genes: nsi:A6J88_10385, dal:Dalk_4012, nsi:A6J88_03650, nsi:A6J88_11710, nsi:A6J88_13735, saga:M5M_19155, nsi:A6J88_11770, bana:BARAN1_0251, nsi:A6J88_08215, mdv:C5Q96_06450, gdj:Gdia_1083, nsi:A6J88_03280, nsi:A6J88_13065, aaxa:NCTC10138_01451, nsi:A6J88_13730, azc:AZC_0122, nsi:A6J88_07580, nsi:A6J88_07565, nsi:A6J88_03135, nsi:A6J88_13185, dku:Desku_3124, nsi:A6J88_07390, lhk:LHK_01269

Subsystem: Nicotinate and nicotinamide metabolism